Glycolysis / Gluconeogenesis in an organism or community that the file does not name
Subsystem of 1357_or_mb1_mdr_rdr_dp_mb2_lib_bz_fix (JorgeAEP/JorgeEspejel_MasterThesis), a genome-scale metabolic model of an organism or community that the file does not name. It holds 14 reactions and 25 genes.
The model file names no subsystems; reactions are grouped by the subsystem or pathway that their identifiers have in BiGG, VMH, KEGG or MetaCyc, so a group may be only a fragment of its pathway.

- D-Glycerate 2-phosphate <-> H2O + Phosphoenolpyruvate in the cytosol. Enolase (EC 4.2.1.11), encoded by DGOLGJ_04650. Rhea 10164, 10165; KEGG R00658; MetaNetX MNXR97932.
- ADP + H+ + Phosphoenolpyruvate -> ATP + Pyruvate in the cytosol. Pyruvate kinase (EC 2.7.1.40), encoded by DGOLGJ_04535 or DGOLGJ_05212. Rhea 18157, 18158; KEGG R00200; MetaNetX MNXR103371.
- L-Lactate + Nicotinamide adenine dinucleotide <-> H+ + Nicotinamide adenine dinucleotide - reduced + Pyruvate in the cytosol. L-lactate dehydrogenase (EC 1.1.1.27), encoded by DGOLGJ_04248. Rhea 23444, 23445; KEGG R00703; MetaNetX MNXR101040.
- Coenzyme A + Nicotinamide adenine dinucleotide + Pyruvate -> Acetyl-CoA + CO2 + Nicotinamide adenine dinucleotide - reduced in the cytosol. Pyruvate dehydrogenase (EC 1.2.1.51, 1.2.4.1, 1.8.1.4, 2.3.1.12), encoded by DGOLGJ_01441 or DGOLGJ_01443 or DGOLGJ_04477 or (DGOLGJ_01442 and DGOLGJ_04478) or (DGOLGJ_00286 and DGOLGJ_01375 and DGOLGJ_03983) or (DGOLGJ_00959 and DGOLGJ_01375 and DGOLGJ_03983). Rhea 28042, 28043; KEGG R00209; MetaNetX MNXR102425.
- ATP + H2O + Pyruvate -> AMP + 2 H+ + Phosphoenolpyruvate + Phosphate in the cytosol. Phosphoenolpyruvate synthase (EC 2.7.9.2), encoded by DGOLGJ_01578. Rhea 11364, 11365; KEGG R00199; MetaNetX MNXR103140.
- D-Fructose 1,6-bisphosphate <-> Dihydroxyacetone phosphate + Glyceraldehyde 3-phosphate in the cytosol. Fructose-bisphosphate aldolase (EC 4.1.2.13), encoded by DGOLGJ_03137. Rhea 14729, 14730; KEGG R01068; MetaNetX MNXR99459.
- Dihydroxyacetone phosphate <-> Glyceraldehyde 3-phosphate in the cytosol. Triose-phosphate isomerase (EC 5.3.1.1), encoded by DGOLGJ_04272. Rhea 18585, 18586; KEGG R01015; MetaNetX MNXR104918.
- Glyceraldehyde 3-phosphate + Nicotinamide adenine dinucleotide + Phosphate <-> 3-Phospho-D-glyceroyl phosphate + H+ + Nicotinamide adenine dinucleotide - reduced in the cytosol. Glyceraldehyde-3-phosphate dehydrogenase (EC 1.2.1.12, 1.2.1.59), encoded by DGOLGJ_00246 or DGOLGJ_00773 or DGOLGJ_05175. Rhea 10300, 10301; KEGG R01061; MetaNetX MNXR100040.
- 3-Phospho-D-glyceroyl phosphate + H+ + Nicotinamide adenine dinucleotide phosphate - reduced -> Glyceraldehyde 3-phosphate + Nicotinamide adenine dinucleotide phosphate + Phosphate in the cytosol. Glyceraldehyde-3-phosphate dehydrogenase (NAD(P)+) (phosphorylating) (EC 1.2.1.13, 1.2.1.59), encoded by DGOLGJ_02072. Rhea 10296, 10297; KEGG R01063; MetaNetX MNXR100041.
- 3-Phospho-D-glycerate + ATP <-> 3-Phospho-D-glyceroyl phosphate + ADP in the cytosol. Phosphoglycerate kinase (EC 2.7.2.3), encoded by DGOLGJ_03140. Rhea 14801, 14802; KEGG R01512; MetaNetX MNXR102538.
- D-Fructose 1,6-bisphosphate + H2O -> D-Fructose 6-phosphate + Phosphate in the cytosol. Fructose-bisphosphatase (EC 3.1.3.11), encoded by DGOLGJ_03907. Rhea 11064, 11065; MetaNetX MNXR99465.
- D-Glucose 6-phosphate <-> D-Fructose 6-phosphate in the cytosol. Glucose-6-phosphate isomerase (EC 5.3.1.9), encoded by DGOLGJ_04294. MetaNetX MNXR102535.
- ATP + D-Glucose -> ADP + D-Glucose 6-phosphate + H+ in the cytosol. Hexokinase (D-glucose:ATP) (EC 2.7.1.1, 2.7.1.2), encoded by DGOLGJ_02084. Rhea 17825, 17826; KEGG R00299; MetaNetX MNXR100612.
- D-Glycerate 2-phosphate <-> 3-Phospho-D-glycerate in the cytosol. Phosphoglycerate mutase (EC 5.4.2.1, 5.4.2.11, 5.4.2.12), encoded by DGOLGJ_03856. Rhea 15901, 15902; KEGG R01518; MetaNetX MNXR102547.